One subsystem of AGORA2 Escherichia coli P0304777 3, a genome-scale metabolic model of Escherichia coli P0304777 3, version 2.01: 3 reactions and 2 genes.

- 6,7-dihydrobiopterin + H+ + NADH → NAD+ + 5,6,7,8-tetrahydrobiopterin in the cytosol. 6, 7-Dihydropteridine Reductase (EC 1.5.1.34), encoded by ECP03047773_RS19655.
- GTP + H2O → 7,8-dihydroneopterin 3-triphosphate(4-) + Formate + H+ in the cytosol. GTP Cyclohydrolase I (EC 3.5.4.16), encoded by 1116165.3.2599_1.peg.
- 6,7-dihydrobiopterin + H+ + NADPH → NADP+ + 5,6,7,8-tetrahydrobiopterin in the cytosol. NADPH:6, 7-Dihydropteridine Oxidoreductase Ec:1.5.1.34, encoded by ECP03047773_RS19655.

Subsystem: Tetrahydrobiopterin metabolism